One subsystem of Genome-scale model of Yarrowia lipolytica W29 (yhong075-sketch/iyali26_gem), a genome-scale metabolic model of Yarrowia lipolytica: 34 reactions and 6 genes.

1. fatty-acid--CoA ligase (decanoate), EC 6.2.1.3, 6.2.1.2
   CoA + ATP + decanoate => decanoyl-CoA + AMP + diphosphate  (peroxisome)
   Genes: YALI1_E19172g [YALI1E19172g]

2. fatty-acid--CoA ligase (dodecanoate)
   CoA + ATP + laurate => lauroyl-CoA + AMP + diphosphate  (peroxisome)
   Genes: YALI1_E19172g [YALI1E19172g]

3. fatty-acid--CoA ligase (hexadecanoate), EC 6.2.1.3
   CoA + ATP + palmitate => palmitoyl-CoA + AMP + diphosphate  (peroxisome)
   Genes: YALI1_E19172g [YALI1E19172g]

4. fatty-acid--CoA ligase (octanoate), EC 6.2.1.3, 6.2.1.2, 6.2.1.1
   CoA + ATP + octanoate => octanoyl-CoA + AMP + diphosphate  (peroxisome)
   Genes: YALI1_E19172g [YALI1E19172g]

5. fatty-acid--CoA ligase (tetradecanoate), EC 6.2.1.3, 6.2.1.-
   CoA + ATP + myristate => myristoyl-CoA + AMP + diphosphate  (peroxisome)
   Genes: YALI1_E19172g [YALI1E19172g]

6. elongase I (3-oxotetradecanoyl-CoA), EC 2.3.1.199, 2.3.1.-
   lauroyl-CoA + malonyl-CoA => CoA + CO2 + 3-oxotetradecanoyl-CoA  (endosomal membrane)
   Genes: YALI1_B26350g [YALI1B26350g]

7. B-ketoacyl-CoA reductase ((S)-3-hydroxytetradecanoyl-CoA), EC 1.1.1.330
   H+_p+1 + 3-oxotetradecanoyl-CoA + NADPH => NADP(+)_C21H28N7O17P3 + (S)-3-hydroxytetradecanoyl-CoA  (endosomal membrane)
   Genes: COBRAProtein882 [YALI1A06453g]

8. B-hydroxyacyl-CoA dehydratase (trans-tetradec-2-enoyl-CoA), EC 4.2.1.74, 4.2.1.134
   (S)-3-hydroxytetradecanoyl-CoA <=> H2O + trans-tetradec-2-enoyl-CoA + 4 H+_p+1  (endosomal membrane)
   Genes: YALI1_F15781g [YALI1F15781g]

9. trans-2-enoyl-CoA reductase (n-C14:0CoA), EC 1.3.1.93
   5 H+_p+1 + NADPH + trans-tetradec-2-enoyl-CoA => myristoyl-CoA + NADP(+)_C21H28N7O17P3  (endosomal membrane)
   Genes: YALI1_A05116g [YALI1A05116g]

10. elongase I (3-oxopalmitoyl-CoA), EC 2.3.1.199, 2.3.1.-
   malonyl-CoA + myristoyl-CoA => 4 H+_p+1 + CoA + CO2 + 3-oxopalmitoyl-CoA  (endosomal membrane)
   Genes: YALI1_B26350g [YALI1B26350g]

11. B-ketoacyl-CoA reductase ((S)-3-hydroxypalmitoyl-CoA), EC 1.1.1.330
   5 H+_p+1 + 3-oxopalmitoyl-CoA + NADPH => NADP(+)_C21H28N7O17P3 + (S)-3-hydroxypalmitoyl-CoA  (endosomal membrane)
   Genes: COBRAProtein882 [YALI1A06453g]

12. B-hydroxyacyl-CoA dehydratase (trans-hexadec-2-enoyl-CoA), EC 4.2.1.74, 4.2.1.134
   (S)-3-hydroxypalmitoyl-CoA <=> H2O + trans-hexadec-2-enoyl-CoA  (endosomal membrane)
   Genes: YALI1_F15781g [YALI1F15781g]

13. trans-2-enoyl-CoA reductase (n-C16:0CoA), EC 1.3.1.93
   H+_p+1 + NADPH + trans-hexadec-2-enoyl-CoA => palmitoyl-CoA + NADP(+)_C21H28N7O17P3  (endosomal membrane)
   Genes: YALI1_A05116g [YALI1A05116g]

14. elongase II (3-oxooctadecanoyl-CoA), EC 2.3.1.199, 2.3.1.-
   malonyl-CoA + palmitoyl-CoA => CoA + CO2 + 3-oxooctadecanoyl-CoA  (endosomal membrane)
   Genes: YALI1_B26350g [YALI1B26350g]

15. B-ketoacyl-CoA reductase (3-hydroxyoctadecanoyl-CoA), EC 1.1.1.330
   H+_p+1 + 3-oxooctadecanoyl-CoA + NADPH => NADP(+)_C21H28N7O17P3 + 3-hydroxyoctadecanoyl-CoA  (endosomal membrane)
   Genes: COBRAProtein882 [YALI1A06453g]

16. B-hydroxyacyl-CoA dehydratase (trans-octadec-2-enoyl-CoA), EC 4.2.1.74, 4.2.1.134
   3-hydroxyoctadecanoyl-CoA <=> H2O + trans-octadec-2-enoyl-CoA  (endosomal membrane)
   Genes: YALI1_F15781g [YALI1F15781g]

17. trans-2-enoyl-CoA reductase (n-C18:0CoA), EC 1.3.1.93
   H+_p+1 + NADPH + trans-octadec-2-enoyl-CoA => stearoyl-CoA + NADP(+)_C21H28N7O17P3  (endosomal membrane)
   Genes: YALI1_A05116g [YALI1A05116g]

18. elongase II or III (3-oxoicosanoyl-CoA), EC 2.3.1.199, 2.3.1.-
   malonyl-CoA + stearoyl-CoA => CoA + CO2 + 3-oxoicosanoyl-CoA  (endosomal membrane)
   Genes: YALI1_B26350g [YALI1B26350g]

19. B-ketoacyl-CoA reductase (3-hydroxyicosanoyl-CoA), EC 1.1.1.330
   H+_p+1 + 3-oxoicosanoyl-CoA + NADPH => NADP(+)_C21H28N7O17P3 + 3-hydroxyicosanoyl-CoA  (endosomal membrane)
   Genes: COBRAProtein882 [YALI1A06453g]

20. B-hydroxyacyl-CoA dehydratase (trans-icos-2-enoyl-CoA), EC 4.2.1.74, 4.2.1.134
   3-hydroxyicosanoyl-CoA <=> H2O + trans-icos-2-enoyl-CoA  (endosomal membrane)
   Genes: YALI1_F15781g [YALI1F15781g]

21. trans-2-enoyl-CoA reductase (n-C20:0CoA), EC 1.3.1.93
   H+_p+1 + NADPH + trans-icos-2-enoyl-CoA => icosanoyl-CoA + NADP(+)_C21H28N7O17P3  (endosomal membrane)
   Genes: YALI1_A05116g [YALI1A05116g]

22. elongase II or III (3-oxodocosanoyl-CoA), EC 2.3.1.199, 2.3.1.-
   H+_p+1 + malonyl-CoA + icosanoyl-CoA => CoA + CO2 + 3-oxodocosanoyl-CoA  (endosomal membrane)
   Genes: YALI1_B26350g [YALI1B26350g]

23. B-ketoacyl-CoA reductase (3-hydroxydocosanoyl-CoA), EC 1.1.1.330
   H+_p+1 + 3-oxodocosanoyl-CoA + NADPH => NADP(+)_C21H28N7O17P3 + 3-hydroxydocosanoyl-CoA  (endosomal membrane)
   Genes: COBRAProtein882 [YALI1A06453g]

24. B-hydroxyacyl-CoA dehydratase (trans-docos-2-enoyl-CoA), EC 4.2.1.74, 4.2.1.134
   3-hydroxydocosanoyl-CoA <=> H2O + trans-docos-2-enoyl-CoA  (endosomal membrane)
   Genes: YALI1_F15781g [YALI1F15781g]

25. trans-2-enoyl-CoA reductase (n-C22:0CoA), EC 1.3.1.93
   H+_p+1 + NADPH + trans-docos-2-enoyl-CoA => docosanoyl-CoA + NADP(+)_C21H28N7O17P3  (endosomal membrane)
   Genes: YALI1_A05116g [YALI1A05116g]

26. elongase II or III (3-oxotetracosanoyl-CoA), EC 2.3.1.199, 2.3.1.-
   malonyl-CoA + docosanoyl-CoA => CoA + CO2 + 3-oxotetracosanoyl-CoA  (endosomal membrane)
   Genes: YALI1_B26350g [YALI1B26350g]

27. B-ketoacyl-CoA reductase (3-hydroxytetracosanoyl-CoA), EC 1.1.1.330
   H+_p+1 + 3-oxotetracosanoyl-CoA + NADPH => NADP(+)_C21H28N7O17P3 + 3-hydroxytetracosanoyl-CoA  (endosomal membrane)
   Genes: COBRAProtein882 [YALI1A06453g]

28. B-hydroxyacyl-CoA dehydratase (trans-tetracos-2-enoyl-CoA), EC 4.2.1.74, 4.2.1.134
   3-hydroxytetracosanoyl-CoA <=> H2O + trans-tetracos-2-enoyl-CoA  (endosomal membrane)
   Genes: YALI1_F15781g [YALI1F15781g]

29. trans-2-enoyl-CoA reductase (n-C24:0CoA), EC 1.3.1.93
   H+_p+1 + NADPH + trans-tetracos-2-enoyl-CoA => tetracosanoyl-CoA + NADP(+)_C21H28N7O17P3  (endosomal membrane)
   Genes: YALI1_A05116g [YALI1A05116g]

30. elongase III (3-oxohexacosanoyl-CoA), EC 2.3.1.199, 2.3.1.-
   malonyl-CoA + tetracosanoyl-CoA => CoA + CO2 + 3-oxohexacosanoyl-CoA  (endosomal membrane)
   Genes: YALI1_B26350g [YALI1B26350g]

31. B-ketoacyl-CoA reductase ((S)-3-hydroxyhexacosanoyl-CoA), EC 1.1.1.330
   H+_p+1 + 3-oxohexacosanoyl-CoA + NADPH => NADP(+)_C21H28N7O17P3 + (S)-3-hydroxyhexacosanoyl-CoA  (endosomal membrane)
   Genes: COBRAProtein882 [YALI1A06453g]

32. B-hydroxyacyl-CoA dehydratase (trans-hexacos-2-enoyl-CoA), EC 4.2.1.74, 4.2.1.134
   (S)-3-hydroxyhexacosanoyl-CoA <=> H2O + trans-hexacos-2-enoyl-CoA  (endosomal membrane)
   Genes: YALI1_F15781g [YALI1F15781g]

33. trans-2-enoyl-CoA reductase (n-C26:0CoA), EC 1.3.1.93
   H+_p+1 + NADPH + trans-hexacos-2-enoyl-CoA => NADP(+)_C21H28N7O17P3 + hexacosanoyl-CoA  (endosomal membrane)
   Genes: YALI1_A05116g [YALI1A05116g]

34. oleoyl-CoA desaturase (n-C18:1CoA - n-C18:2CoA), ER membrane, EC 1.14.19.1
   oleoyl-CoA + oxygen + NADH => 2 H2O + NAD + linoleoyl-CoA  (endosomal membrane)
   Genes: YALI1_C07638g [YALI1C07638g]

Genes: YALI1_E19172g, YALI1_B26350g, COBRAProtein882, YALI1_F15781g, YALI1_A05116g, YALI1_C07638g

Subsystem: Fatty acid elongation